One subsystem of E. coli iJR904 (bioasp/meneco-pp), a genome-scale metabolic model of an organism or community that the file does not name: 244 reactions (part 2 of 2).
The model file names no subsystems; reactions are grouped by the subsystem or pathway that their identifiers have in BiGG, VMH, KEGG or MetaCyc, so a group may be only a fragment of its pathway.

134. 3-(3-hydroxyphenyl)propionate transport via proton symport, reversible (periplasm)
   3-(3-hydroxy-phenyl)propionate [periplasm] + H+ [periplasm] <=> H+ [cytosol] + 3-(3-hydroxy-phenyl)propionate [cytosol]

135. Hypoxanthine transport (periplasm)
   Hypoxanthine [periplasm] <=> Hypoxanthine [cytosol]

136. L-idonate transport via proton symport, reversible (periplasm), EC 3.6.3
   H+ [periplasm] + idon-L [periplasm] <=> idon-L [cytosol] + H+ [cytosol]

137. L-isoleucine reversible transport via proton symport (periplasm)
   H+ [periplasm] + ile-L [periplasm] <=> H+ [cytosol] + ile-L [cytosol]

138. Na+/myo-inositol symporter (periplasm)
   Myo-Inositol [periplasm] + Sodium [periplasm] => Sodium [cytosol] + Myo-Inositol [cytosol]

139. Isethionate transport via ABC system (periplasm)
   ATP C10H12N5O13P3 [cytosol] + H2O [cytosol] + Isethionic acid [periplasm] => ADP C10H12N5O10P2 [cytosol] + H+ [cytosol] + Isethionic acid [cytosol] + Phosphate [cytosol]

140. L-leucine transport via ABC system (periplasm)
   ATP C10H12N5O13P3 [cytosol] + H2O [cytosol] + leu-L [periplasm] => leu-L [cytosol] + ADP C10H12N5O10P2 [cytosol] + H+ [cytosol] + Phosphate [cytosol]

141. L-leucine reversible transport via proton symport (periplasm)
   H+ [periplasm] + leu-L [periplasm] <=> leu-L [cytosol] + H+ [cytosol]

142. L-Lyxose transport via proton symport (periplasm)
   H+ [periplasm] + lyx-L [periplasm] => H+ [cytosol] + lyx-L [cytosol]

143. L-lactate reversible transport via proton symport (periplasm)
   H+ [periplasm] + lac-L [periplasm] <=> H+ [cytosol] + lac-L [cytosol]

144. Maltohexaose transport via ABC system (periplasm)
   ATP C10H12N5O13P3 [cytosol] + H2O [cytosol] + Maltohexaose [periplasm] => Maltohexaose [cytosol] + ADP C10H12N5O10P2 [cytosol] + H+ [cytosol] + Phosphate [cytosol]

145. Maltopentaose transport via ABC system (periplasm)
   ATP C10H12N5O13P3 [cytosol] + H2O [cytosol] + Maltopentaose [periplasm] => ADP C10H12N5O10P2 [cytosol] + H+ [cytosol] + Phosphate [cytosol] + Maltopentaose [cytosol]

146. Maltotriose transport via ABC system (periplasm), EC 3.6.3
   ATP C10H12N5O13P3 [cytosol] + H2O [cytosol] + Maltotriose C18H32O16 [periplasm] => ADP C10H12N5O10P2 [cytosol] + Maltotriose C18H32O16 [cytosol] + H+ [cytosol] + Phosphate [cytosol]

147. Maltotetraose transport via ABC system (periplasm), EC 3.6.3
   ATP C10H12N5O13P3 [cytosol] + H2O [cytosol] + Maltotetraose [periplasm] => ADP C10H12N5O10P2 [cytosol] + H+ [cytosol] + Maltotetraose [cytosol] + Phosphate [cytosol]

148. Maltose transport via ABC system (periplasm), EC 3.6.3.19
   ATP C10H12N5O13P3 [cytosol] + H2O [cytosol] + Maltose C12H22O11 [periplasm] => ADP C10H12N5O10P2 [cytosol] + H+ [cytosol] + Phosphate [cytosol] + Maltose C12H22O11 [cytosol]

149. Malate transport via proton symport (2 H) (periplasm)
   2 H+ [periplasm] + mal-L [periplasm] => 2 H+ [cytosol] + mal-L [cytosol]

150. Malate transport via proton symport (3 H) (periplasm)
   3 H+ [periplasm] + mal-L [periplasm] => 3 H+ [cytosol] + mal-L [cytosol]

151. 2-O-alpha-mannosyl-D-glycerate transport via PEP:Pyr PTS (periplasm)
   2(alpha-D-Mannosyl)-D-glycerate [periplasm] + Phosphoenolpyruvate [cytosol] => Pyruvate [cytosol] + 2(alpha-D-Mannosyl-6-phosphate)-D-glycerate [cytosol]

152. D-mannose transport via PEP:Pyr PTS (periplasm)
   D-Mannose [periplasm] + Phosphoenolpyruvate [cytosol] => Pyruvate [cytosol] + D-Mannose 6-phosphate [cytosol]

153. D-methionine transport via ABC system (periplasm)
   ATP C10H12N5O13P3 [cytosol] + H2O [cytosol] + met-D [periplasm] => ADP C10H12N5O10P2 [cytosol] + H+ [cytosol] + Phosphate [cytosol] + met-D [cytosol]

154. L-methionine S-oxide transport via ABC system (periplasm)
   ATP C10H12N5O13P3 [cytosol] + H2O [cytosol] + metsox-S-L [periplasm] => ADP C10H12N5O10P2 [cytosol] + H+ [cytosol] + metsox-S-L [cytosol] + Phosphate [cytosol]

155. L-methionine R-oxide transport via ABC system (periplasm)
   ATP C10H12N5O13P3 [cytosol] + H2O [cytosol] + metsox-R-L [periplasm] => metsox-R-L [cytosol] + ADP C10H12N5O10P2 [cytosol] + H+ [cytosol] + Phosphate [cytosol]

156. Mannitol transport via PEP:Pyr PTS (periplasm)
   D-Mannitol [periplasm] + Phosphoenolpyruvate [cytosol] => Pyruvate [cytosol] + D-Mannitol 1-phosphate [cytosol]

157. Manganese (Mn+2) transport in via proton symport (periplasm)
   H+ [periplasm] + Manganese [periplasm] => H+ [cytosol] + Manganese [cytosol]

158. Methanesulfonate transport via ABC system (periplasm)
   ATP C10H12N5O13P3 [cytosol] + H2O [cytosol] + Methanesulfonate [periplasm] => Methanesulfonate [cytosol] + ADP C10H12N5O10P2 [cytosol] + H+ [cytosol] + Phosphate [cytosol]

159. NMN permease (periplasm)
   NMN C11H14N2O8P [periplasm] => NMN C11H14N2O8P [cytosol]

160. NMN transport via NMN glycohydrolase (periplasm), EC 3.2.2.14
   H2O [cytosol] + NMN C11H14N2O8P [periplasm] => H+ [cytosol] + Alpha-D-Ribose 5-phosphate [cytosol] + Nicotinamide [cytosol]

161. Orotate transport via proton symport (2 H) (periplasm)
   2 H+ [periplasm] + Orotate C5H3N2O4 [periplasm] => 2 H+ [cytosol] + Orotate C5H3N2O4 [cytosol]

162. Phosphatidate transport via ABC system (n-C12:0, periplasm)
   ATP C10H12N5O13P3 [cytosol] + H2O [cytosol] + 1,2-didodecanoyl-sn-glycerol 3-phosphate [cytosol] => ADP C10H12N5O10P2 [cytosol] + H+ [cytosol] + 1,2-didodecanoyl-sn-glycerol 3-phosphate [periplasm] + Phosphate [cytosol]

163. Phosphatidate transport via ABC system (n-C14:0, periplasm)
   ATP C10H12N5O13P3 [cytosol] + H2O [cytosol] + 1,2-ditetradecanoyl-sn-glycerol 3-phosphate [cytosol] => 1,2-ditetradecanoyl-sn-glycerol 3-phosphate [periplasm] + ADP C10H12N5O10P2 [cytosol] + H+ [cytosol] + Phosphate [cytosol]

164. Phosphatidate transport via ABC system (n-C14:1, periplasm)
   ATP C10H12N5O13P3 [cytosol] + H2O [cytosol] + 1,2-ditetradec-7-enoyl-sn-glycerol 3-phosphate [cytosol] => ADP C10H12N5O10P2 [cytosol] + H+ [cytosol] + 1,2-ditetradec-7-enoyl-sn-glycerol 3-phosphate [periplasm] + Phosphate [cytosol]

165. Phosphatidate transport via ABC system (n-C16:0, periplasm)
   ATP C10H12N5O13P3 [cytosol] + H2O [cytosol] + 1,2-dihexadecanoyl-sn-glycerol 3-phosphate [cytosol] => ADP C10H12N5O10P2 [cytosol] + H+ [cytosol] + Phosphate [cytosol] + 1,2-dihexadecanoyl-sn-glycerol 3-phosphate [periplasm]

166. Phosphatidate transport via ABC system (n-C16:1, periplasm)
   ATP C10H12N5O13P3 [cytosol] + H2O [cytosol] + 1,2-dihexadec-9-enoyl-sn-glycerol 3-phosphate [cytosol] => ADP C10H12N5O10P2 [cytosol] + 1,2-dihexadec-9-enoyl-sn-glycerol 3-phosphate [periplasm] + H+ [cytosol] + Phosphate [cytosol]

167. Phosphatidate transport via ABC system (n-C18:0, periplasm)
   ATP C10H12N5O13P3 [cytosol] + H2O [cytosol] + 1,2-dioctadecanoyl-sn-glycerol 3-phosphate [cytosol] => ADP C10H12N5O10P2 [cytosol] + H+ [cytosol] + 1,2-dioctadecanoyl-sn-glycerol 3-phosphate [periplasm] + Phosphate [cytosol]

168. Phosphatidate transport via ABC system (n-C18:1, periplasm)
   ATP C10H12N5O13P3 [cytosol] + H2O [cytosol] + 1,2-dioctadec-11-enoyl-sn-glycerol 3-phosphate [cytosol] => ADP C10H12N5O10P2 [cytosol] + H+ [cytosol] + 1,2-dioctadec-11-enoyl-sn-glycerol 3-phosphate [periplasm] + Phosphate [cytosol]

169. Phenylacetaldehyde reversible transport via proton symport (periplasm)
   H+ [periplasm] + Phenylacetaldehyde [periplasm] <=> H+ [cytosol] + Phenylacetaldehyde [cytosol]

170. Phosphatidylethanolamine transport via ABC system (n-C12:0, periplasm)
   ATP C10H12N5O13P3 [cytosol] + H2O [cytosol] + Phosphatidylethanolamine (didodecanoyl, n-C12:0) [cytosol] => ADP C10H12N5O10P2 [cytosol] + H+ [cytosol] + Phosphate [cytosol] + Phosphatidylethanolamine (didodecanoyl, n-C12:0) [periplasm]

171. Phosphatidylethanolamine transport via ABC system (n-C14:0, periplasm)
   ATP C10H12N5O13P3 [cytosol] + H2O [cytosol] + Phosphatidylethanolamine (ditetradecanoyl, n-C14:0) [cytosol] => ADP C10H12N5O10P2 [cytosol] + H+ [cytosol] + Phosphatidylethanolamine (ditetradecanoyl, n-C14:0) [periplasm] + Phosphate [cytosol]

172. Phosphatidylethanolamine transport via ABC system (n-C14:1, periplasm)
   ATP C10H12N5O13P3 [cytosol] + H2O [cytosol] + Phosphatidylethanolamine (ditetradec-7-enoyl, n-C14:1) [cytosol] => ADP C10H12N5O10P2 [cytosol] + H+ [cytosol] + Phosphate [cytosol] + Phosphatidylethanolamine (ditetradec-7-enoyl, n-C14:1) [periplasm]

173. Phosphatidylethanolamine transport via ABC system (n-C16:0, periplasm)
   ATP C10H12N5O13P3 [cytosol] + H2O [cytosol] + Phosphatidylethanolamine (dihexadecanoyl, n-C16:0) [cytosol] => ADP C10H12N5O10P2 [cytosol] + H+ [cytosol] + Phosphate [cytosol] + Phosphatidylethanolamine (dihexadecanoyl, n-C16:0) [periplasm]

174. Phosphatidylethanolamine transport via ABC system (n-C16:1, periplasm)
   ATP C10H12N5O13P3 [cytosol] + H2O [cytosol] + Phosphatidylethanolamine (dihexadec-9enoyl, n-C16:1) [cytosol] => ADP C10H12N5O10P2 [cytosol] + H+ [cytosol] + Phosphate [cytosol] + Phosphatidylethanolamine (dihexadec-9enoyl, n-C16:1) [periplasm]

175. Phosphatidylethanolamine transport via ABC system (n-C18:0, periplasm)
   ATP C10H12N5O13P3 [cytosol] + H2O [cytosol] + Phosphatidylethanolamine (dioctadecanoyl, n-C18:0) [cytosol] => Phosphatidylethanolamine (dioctadecanoyl, n-C18:0) [periplasm] + ADP C10H12N5O10P2 [cytosol] + H+ [cytosol] + Phosphate [cytosol]

176. Phosphatidylethanolamine transport via ABC system (n-C18:1, periplasm)
   ATP C10H12N5O13P3 [cytosol] + H2O [cytosol] + Phosphatidylethanolamine (dioctadec-11-enoyl, n-C18:1) [cytosol] => ADP C10H12N5O10P2 [cytosol] + H+ [cytosol] + Phosphatidylethanolamine (dioctadec-11-enoyl, n-C18:1) [periplasm] + Phosphate [cytosol]

177. Phosphatidylglycerol transport via ABC system (n-C12:0, periplasm)
   ATP C10H12N5O13P3 [cytosol] + H2O [cytosol] + Phosphatidylglycerol (didodecanoyl, n-C12:0) [cytosol] => ADP C10H12N5O10P2 [cytosol] + H+ [cytosol] + Phosphatidylglycerol (didodecanoyl, n-C12:0) [periplasm] + Phosphate [cytosol]

178. Phosphatidylglycerol transport via ABC system (n-C14:0, periplasm)
   ATP C10H12N5O13P3 [cytosol] + H2O [cytosol] + Phosphatidylglycerol (ditetradecanoyl, n-C14:0) [cytosol] => Phosphatidylglycerol (ditetradecanoyl, n-C14:0) [periplasm] + ADP C10H12N5O10P2 [cytosol] + H+ [cytosol] + Phosphate [cytosol]

179. Phosphatidylglycerol transport via ABC system (n-C14:1, periplasm)
   ATP C10H12N5O13P3 [cytosol] + H2O [cytosol] + Phosphatidylglycerol (ditetradec-7-enoyl, n-C14:1) [cytosol] => ADP C10H12N5O10P2 [cytosol] + Phosphatidylglycerol (ditetradec-7-enoyl, n-C14:1) [periplasm] + H+ [cytosol] + Phosphate [cytosol]

180. Phosphatidylglycerol transport via ABC system (n-C16:0, periplasm)
   ATP C10H12N5O13P3 [cytosol] + H2O [cytosol] + Phosphatidylglycerol (dihexadecanoyl, n-C16:0) [cytosol] => ADP C10H12N5O10P2 [cytosol] + H+ [cytosol] + Phosphate [cytosol] + Phosphatidylglycerol (dihexadecanoyl, n-C16:0) [periplasm]

181. Phosphatidylglycerol transport via ABC system (n-C16:1, periplasm)
   ATP C10H12N5O13P3 [cytosol] + H2O [cytosol] + Phosphatidylglycerol (dihexadec-9-enoyl, n-C16:1) [cytosol] => Phosphatidylglycerol (dihexadec-9-enoyl, n-C16:1) [periplasm] + ADP C10H12N5O10P2 [cytosol] + H+ [cytosol] + Phosphate [cytosol]

182. Phosphatidylglycerol transport via ABC system (n-C18:0, periplasm)
   ATP C10H12N5O13P3 [cytosol] + H2O [cytosol] + Phosphatidylglycerol (dioctadecanoyl, n-C18:0) [cytosol] => ADP C10H12N5O10P2 [cytosol] + H+ [cytosol] + Phosphatidylglycerol (dioctadecanoyl, n-C18:0) [periplasm] + Phosphate [cytosol]

183. Phosphatidylglycerol transport via ABC system (n-C18:1, periplasm)
   ATP C10H12N5O13P3 [cytosol] + H2O [cytosol] + Phosphatidylglycerol (dioctadec-11-enoyl, n-C18:1) [cytosol] => ADP C10H12N5O10P2 [cytosol] + Phosphatidylglycerol (dioctadec-11-enoyl, n-C18:1) [periplasm] + H+ [cytosol] + Phosphate [cytosol]

184. Phosphatidylglycerophosphate transport via ABC system (n-C12:0, periplasm)
   ATP C10H12N5O13P3 [cytosol] + H2O [cytosol] + Phosphatidylglycerophosphate (didodecanoyl, n-C12:0) [cytosol] => Phosphatidylglycerophosphate (didodecanoyl, n-C12:0) [periplasm] + ADP C10H12N5O10P2 [cytosol] + H+ [cytosol] + Phosphate [cytosol]

185. Phosphatidylglycerophosphate transport via ABC system (n-C14:0, periplasm)
   ATP C10H12N5O13P3 [cytosol] + H2O [cytosol] + Phosphatidylglycerophosphate (ditetradecanoyl, n-C14:0) [cytosol] => ADP C10H12N5O10P2 [cytosol] + H+ [cytosol] + Phosphatidylglycerophosphate (ditetradecanoyl, n-C14:0) [periplasm] + Phosphate [cytosol]

186. Phosphatidylglycerophosphate transport via ABC system (n-C14:1, periplasm)
   ATP C10H12N5O13P3 [cytosol] + H2O [cytosol] + Phosphatidylglycerophosphate (ditetradec-7-enoyl, n-C14:1) [cytosol] => Phosphatidylglycerophosphate (ditetradec-7-enoyl, n-C14:1) [periplasm] + ADP C10H12N5O10P2 [cytosol] + H+ [cytosol] + Phosphate [cytosol]

187. Phosphatidylglycerophosphate transport via ABC system (n-C16:0, periplasm)
   ATP C10H12N5O13P3 [cytosol] + H2O [cytosol] + Phosphatidylglycerophosphate (dihexadecanoyl, n-C16:0) [cytosol] => ADP C10H12N5O10P2 [cytosol] + Phosphatidylglycerophosphate (dihexadecanoyl, n-C16:0) [periplasm] + H+ [cytosol] + Phosphate [cytosol]

188. Phosphatidylglycerophosphate transport via ABC system (n-C16:1, periplasm)
   ATP C10H12N5O13P3 [cytosol] + H2O [cytosol] + Phosphatidylglycerophosphate (dihexadec-9-enoyl, n-C16:1) [cytosol] => ADP C10H12N5O10P2 [cytosol] + H+ [cytosol] + Phosphatidylglycerophosphate (dihexadec-9-enoyl, n-C16:1) [periplasm] + Phosphate [cytosol]

189. Phosphatidylglycerophosphate transport via ABC system (n-C18:0, periplasm)
   ATP C10H12N5O13P3 [cytosol] + H2O [cytosol] + Phosphatidylglycerophosphate (dioctadecanoyl, n-C18:0) [cytosol] => ADP C10H12N5O10P2 [cytosol] + Phosphatidylglycerophosphate (dioctadecanoyl, n-C18:0) [periplasm] + H+ [cytosol] + Phosphate [cytosol]

190. Protoheme transport via ABC system (periplasm), EC 3.6.3.41
   ATP C10H12N5O13P3 [cytosol] + H2O [cytosol] + Protoheme C34H30FeN4O4 [cytosol] => ADP C10H12N5O10P2 [cytosol] + H+ [cytosol] + Protoheme C34H30FeN4O4 [periplasm] + Phosphate [cytosol]

191. Propanal transport via channel (periplasm)
   Propanal [cytosol] <=> Propanal [periplasm]

192. Na+/Propionate symporter (periplasm)
   Sodium [periplasm] + Propionate (n-C3:0) [periplasm] => Sodium [cytosol] + Propionate (n-C3:0) [cytosol]

193. 3-phenylpropionate transport via proton symport, reversible (periplasm)
   H+ [periplasm] + Phenylpropanoate [periplasm] <=> H+ [cytosol] + Phenylpropanoate [cytosol]

194. L-Prolinylglycine (Pro-Gly) transport via ABC system (periplasm)
   ATP C10H12N5O13P3 [cytosol] + H2O [cytosol] + L-Prolinylglycine [periplasm] => ADP C10H12N5O10P2 [cytosol] + H+ [cytosol] + Phosphate [cytosol] + L-Prolinylglycine [cytosol]

195. L-proline transport via ABC system (periplasm)
   ATP C10H12N5O13P3 [cytosol] + H2O [cytosol] + pro-L [periplasm] => ADP C10H12N5O10P2 [cytosol] + pro-L [cytosol] + H+ [cytosol] + Phosphate [cytosol]

196. L-proline reversible transport via proton symport (periplasm)
   H+ [periplasm] + pro-L [periplasm] <=> pro-L [cytosol] + H+ [cytosol]

197. Na+/Proline-L symporter (periplasm)
   Sodium [periplasm] + pro-L [periplasm] => pro-L [cytosol] + Sodium [cytosol]

198. Psicoselysine transport via proton symport (periplasm)
   H+ [periplasm] + Psicoselysine [periplasm] => Psicoselysine [cytosol] + H+ [cytosol]

199. Putrescine transport via ABC system (periplasm), EC 3.6.3.31
   ATP C10H12N5O13P3 [cytosol] + H2O [cytosol] + Putrescine [periplasm] => Putrescine [cytosol] + ADP C10H12N5O10P2 [cytosol] + H+ [cytosol] + Phosphate [cytosol]

200. Putrescine/ornithine antiporter (periplasm)
   Ornithine [cytosol] + Putrescine [periplasm] <=> Putrescine [cytosol] + Ornithine [periplasm]

201. Arginine/ornithine antiporter (periplasm)
   arg-L [periplasm] + Ornithine [cytosol] <=> Ornithine [periplasm] + arg-L [cytosol]

202. Arginine/agmatine antiport (periplasm)
   Agmatine [cytosol] + arg-L [periplasm] <=> arg-L [cytosol] + Agmatine [periplasm]

203. L-arginine transport out via proton antiport (cytoplasm to periplasm)
   arg-L [cytosol] + H+ [periplasm] => H+ [cytosol] + arg-L [periplasm]

204. L-arginine transport via ABC system (periplasm), EC 3.6.3.21
   arg-L [periplasm] + ATP C10H12N5O13P3 [cytosol] + H2O [cytosol] => ADP C10H12N5O10P2 [cytosol] + H+ [cytosol] + arg-L [cytosol] + Phosphate [cytosol]

205. Ornithine transport via ABC system (periplasm), EC 3.6.3.21
   ATP C10H12N5O13P3 [cytosol] + H2O [cytosol] + Ornithine [periplasm] => ADP C10H12N5O10P2 [cytosol] + H+ [cytosol] + Phosphate [cytosol] + Ornithine [cytosol]

206. Putrescine transport in via proton symport
   H+ [periplasm] + Putrescine [periplasm] => Putrescine [cytosol] + H+ [cytosol]

207. D-ribose transport via ABC system (periplasm), EC 3.6.3.17
   ATP C10H12N5O13P3 [cytosol] + H2O [cytosol] + rib-D [periplasm] => ADP C10H12N5O10P2 [cytosol] + H+ [cytosol] + rib-D [cytosol] + Phosphate [cytosol]

208. L-rhamnose transport via proton symport (periplasm)
   H+ [periplasm] + L-Rhamnose [periplasm] => H+ [cytosol] + L-Rhamnose [cytosol]

209. D-sorbitol transport via PEP:Pyr PTS (periplasm)
   Phosphoenolpyruvate [cytosol] + sbt-D [periplasm] => D-Sorbitol 6-phosphate [cytosol] + Pyruvate [cytosol]

210. L-serine reversible transport via proton symport (periplasm)
   H+ [periplasm] + ser-L [periplasm] <=> H+ [cytosol] + ser-L [cytosol]

211. Shikimate transport in via proton symport (periplasm)
   H+ [periplasm] + Shikimate [periplasm] => Shikimate [cytosol] + H+ [cytosol]

212. Spermidine transport via ABC system (periplasm), EC 3.6.3.31
   ATP C10H12N5O13P3 [cytosol] + H2O [cytosol] + Spermidine [periplasm] => ADP C10H12N5O10P2 [cytosol] + H+ [cytosol] + Spermidine [cytosol] + Phosphate [cytosol]

213. Sucrose transport via PEP:Pyr  (periplasm)
   Phosphoenolpyruvate [cytosol] + Sucrose C12H22O11 [periplasm] => Pyruvate [cytosol] + Sucrose 6-phosphate [cytosol]

214. Taurine transport via ABC system (periplasm), EC 3.6.3.36
   ATP C10H12N5O13P3 [cytosol] + H2O [cytosol] + Taurine C2H7NO3S [periplasm] => ADP C10H12N5O10P2 [cytosol] + H+ [cytosol] + Taurine C2H7NO3S [cytosol] + Phosphate [cytosol]

215. Thiol:disulfide reductase (DsbC)
   Protein disulfide isomerase II (oxidized) [periplasm] + Fused thiol:disulfide interchange protein (reduced) [cytosol] => Fused thiol:disulfide interchange protein (oxidized) [cytosol] + Protein disulfide isomerase II (reduced) [periplasm]

216. Thiol:disulfide reductase (DsbG)
   Fused thiol:disulfide interchange protein (reduced) [cytosol] + Periplasmic disulfide isomerase/thiol-disulphide oxidase (oxidized) [periplasm] => Fused thiol:disulfide interchange protein (oxidized) [cytosol] + Periplasmic disulfide isomerase/thiol-disulphide oxidase (reduced) [periplasm]

217. Thiamine transport via ABC system (periplasm)
   ATP C10H12N5O13P3 [cytosol] + H2O [cytosol] + Thiamin [periplasm] => ADP C10H12N5O10P2 [cytosol] + H+ [cytosol] + Thiamin [cytosol] + Phosphate [cytosol]

218. Thymine transport out via proton antiport (periplasm)
   H+ [periplasm] + Thymine C5H6N2O2 [cytosol] => Thymine C5H6N2O2 [periplasm] + H+ [cytosol]

219. L-tyrosine reversible transport via proton symport (periplasm)
   H+ [periplasm] + tyr-L [periplasm] <=> tyr-L [cytosol] + H+ [cytosol]

220. Uracil transport in via proton symport (periplasm)
   H+ [periplasm] + Uracil [periplasm] => H+ [cytosol] + Uracil [cytosol]

221. L-valine transport via ABC system (periplasm)
   ATP C10H12N5O13P3 [cytosol] + H2O [cytosol] + val-L [periplasm] => ADP C10H12N5O10P2 [cytosol] + H+ [cytosol] + val-L [cytosol] + Phosphate [cytosol]

222. L-valine reversible transport via proton symport (periplasm)
   H+ [periplasm] + val-L [periplasm] <=> H+ [cytosol] + val-L [cytosol]

223. Xanthine transport in via proton symport (periplasm)
   H+ [periplasm] + Xanthine [periplasm] => H+ [cytosol] + Xanthine [cytosol]

224. Xanthine reversible transport (periplasm)
   Xanthine [periplasm] <=> Xanthine [cytosol]

225. L-xylulose transport in via proton symport (periplasm)
   H+ [periplasm] + xylu-L [periplasm] => H+ [cytosol] + xylu-L [cytosol]

226. D-xylose transport in via proton symport (periplasm)
   H+ [periplasm] + xyl-D [periplasm] => H+ [cytosol] + xyl-D [cytosol]

227. Lysine/Cadaverine antiporter (periplasm)
   1,5-Diaminopentane [cytosol] + H+ [periplasm] + lys-L [periplasm] => H+ [cytosol] + 1,5-Diaminopentane [periplasm] + lys-L [cytosol]

228. L-lysine transport out via proton antiport (cytoplasm to periplasm)
   H+ [periplasm] + lys-L [cytosol] => H+ [cytosol] + lys-L [periplasm]

229. L-lysine transport via ABC system (periplasm), EC 3.6.3.21
   ATP C10H12N5O13P3 [cytosol] + H2O [cytosol] + lys-L [periplasm] => ADP C10H12N5O10P2 [cytosol] + H+ [cytosol] + Phosphate [cytosol] + lys-L [cytosol]

230. L-lysine transport in via proton symport (periplasm)
   H+ [periplasm] + lys-L [periplasm] => H+ [cytosol] + lys-L [cytosol]

231. D-carnitine transport via ABC system (periplasm)
   ATP C10H12N5O13P3 [cytosol] + crn-D [periplasm] + H2O [cytosol] => ADP C10H12N5O10P2 [cytosol] + H+ [cytosol] + crn-D [cytosol] + Phosphate [cytosol]

232. D-carnitine outward transport (H+ antiport)
   crn-D [periplasm] + H+ [periplasm] <=> H+ [cytosol] + crn-D [cytosol]

233. L-carnitine/D-carnitine antiporter (periplasm)
   crn-D [cytosol] + L-Carnitine [periplasm] => crn-D [periplasm] + L-Carnitine [cytosol]

234. Glutathione export via ABC system (cytoplasm to periplasm)
   ATP C10H12N5O13P3 [cytosol] + Reduced glutathione [cytosol] + H2O [cytosol] => ADP C10H12N5O10P2 [cytosol] + H+ [cytosol] + Phosphate [cytosol] + Reduced glutathione [periplasm]

235. Reduced glutathione via ABC system (periplasm)
   ATP C10H12N5O13P3 [cytosol] + Reduced glutathione [periplasm] + H2O [cytosol] => Reduced glutathione [cytosol] + ADP C10H12N5O10P2 [cytosol] + H+ [cytosol] + Phosphate [cytosol]

236. Indole transport via proton symport, irreversible (periplasm)
   H+ [cytosol] + Indole [cytosol] => Indole [periplasm] + H+ [periplasm]

237. Indole transport via proton symport, reversible (periplasm)
   H+ [periplasm] + Indole [periplasm] <=> Indole [cytosol] + H+ [cytosol]

238. Lactose transport via proton aniport (periplasm)
   H+ [periplasm] + Lactose C12H22O11 [cytosol] => H+ [cytosol] + Lactose C12H22O11 [periplasm]

239. Lactose transport via proton symport (periplasm)
   H+ [periplasm] + Lactose C12H22O11 [periplasm] <=> H+ [cytosol] + Lactose C12H22O11 [cytosol]

240. Melibiose transport in via symport (periplasm)
   H+ [periplasm] + Melibiose C12H22O11 [periplasm] => H+ [cytosol] + Melibiose C12H22O11 [cytosol]

241. Melibiose transport in via antiport (periplasm)
   H+ [periplasm] + Melibiose C12H22O11 [cytosol] => H+ [cytosol] + Melibiose C12H22O11 [periplasm]

242. L-threonine transport via ABC system (periplasm)
   ATP C10H12N5O13P3 [cytosol] + H2O [cytosol] + thr-L [periplasm] => ADP C10H12N5O10P2 [cytosol] + thr-L [cytosol] + H+ [cytosol] + Phosphate [cytosol]

243. L-threonine efflux transport via proton antiport (periplasm)
   H+ [periplasm] + thr-L [cytosol] => H+ [cytosol] + thr-L [periplasm]

244. L-threonine  via sodium symport (periplasm)
   Sodium [periplasm] + thr-L [periplasm] => thr-L [cytosol] + Sodium [cytosol]

Subsystem: Transport, Inner Membrane